Glycine and Serine Metabolism in Escherichia coli str. K-12 substr. MG1655
Subsystem of coculture (iGEM-IISERP/Dry-Lab-2021), a genome-scale metabolic model of Escherichia coli str. K-12 substr. MG1655. It holds 19 reactions and 21 genes.

1. L-threonine dehydrogenase
   L-Threonine + NAD+ -> H+ + L-2-Amino-3-oxobutanoate + NADH  (cytosol)
   Genes: tdh [b3616] or yiaY [b3589]

2. Glycine C-acetyltransferase
   Acetyl-CoA + Glycine <-> L-2-Amino-3-oxobutanoate + CoA  (cytosol)
   Genes: kbl [b3617]

3. Glycerate kinase
   ATP + (R)-Glycerate -> D-Glycerate 2-phosphate + H+ + ADP  (cytosol)
   Genes: garK [b3124]

4. (S)-alpha-hydroxyglutarate dehydrogenase
   NAD+ + (S)-2-Hydroxyglutarate <-> 2-Oxoglutarate + H+ + NADH  (cytosol)
   Genes: serA [b2913]

5. (R)-alpha-hydroxyglutarate dehydrogenase
   NAD+ + (R)-2-Hydroxyglutarate <-> 2-Oxoglutarate + H+ + NADH  (cytosol)
   Genes: serA [b2913]

6. Phospho-L-serine phosphatase (periplasmic)
   H2O + O-Phospho-L-serine -> L-Serine + Phosphate  (periplasm)
   Genes: aphA [b4055] or phoA [b0383]

7. Sarcosine oxidase
   O2 + H2O + Sarcosine -> Formaldehyde + Glycine + Hydrogen peroxide  (cytosol)
   Genes: solA [b1059]

8. Glycine hydroxymethyltransferase, reversible
   L-Serine + 5,6,7,8-Tetrahydrofolate <-> 5,10-Methylenetetrahydrofolate + H2O + Glycine  (cytosol)
   Genes: glyA [b2551]

9. 4-hydroxy-L-threonine aldolase
   4-Hydroxy-L-threonine <-> Glycine + Glycolaldehyde  (cytosol)
   Genes: ltaE [b0870]

10. N-methyltryptophan oxidase
   O2 + N-Methyltryptophan + H2O -> Formaldehyde + L-Tryptophan + Hydrogen peroxide  (cytosol)
   Genes: solA [b1059]

11. Phosphoglycerate dehydrogenase
   3-Phospho-D-glycerate + NAD+ -> H+ + NADH + 3-Phosphohydroxypyruvate  (cytosol)
   Genes: serA [b2913]

12. Phosphoserine transaminase
   L-Glutamate + 3-Phosphohydroxypyruvate -> 2-Oxoglutarate + O-Phospho-L-serine  (cytosol)
   Genes: serC [b0907]

13. Phosphoserine phosphatase (L-serine)
   O-Phospho-L-serine + H2O -> L-Serine + Phosphate  (cytosol)
   Genes: serB [b4388]

14. L-serine deaminase
   L-Serine -> Ammonium + Pyruvate  (cytosol)
   Genes: tdcG [b4471] or sdaA [b1814] or sdaB [b2797] or tnaA [b3708] or tdcB [b3117]

15. L-serine dehydrogenase
   L-Serine + NADP+ <-> H+ + 2-Aminomalonate semialdehyde + NADPH  (cytosol)
   Genes: ydfG [b1539]

16. D-serine dehydrogenase
   NADP+ + D-Serine <-> H+ + 2-Aminomalonate semialdehyde + NADPH  (cytosol)
   Genes: ydfG [b1539]

17. D-serine deaminase
   D-Serine -> Ammonium + Pyruvate  (cytosol)
   Genes: dsdA [b2366]

18. S-2-hydroxyglutarate oxidase
   O2 + (S)-2-Hydroxyglutarate -> 2-Oxoglutarate + Hydrogen peroxide  (cytosol)
   Genes: lhgD [b2660]

19. 4-Hydroxy-L-threonine kinase
   ATP + 4-Hydroxy-L-threonine -> H+ + ADP + O-Phospho-4-hydroxy-L-threonine  (cytosol)
   Genes: thrB [b0003]